One subsystem of AGORA2 Escherichia coli 90 2281, a genome-scale metabolic model of Escherichia coli 90 2281, version 2.01: 21 reactions and 21 genes.

- Acetyl-CoA + Butanoyl-CoA <=> 3-Oxohexanoyl-CoA + Coenzyme A in the cytosol. acetyl-CoA C-acyltransferase (butanoyl-CoA) (r) (EC 2.3.1.16), encoded by (BC09_RS02090 or BC09_RS09545) or (BC09_RS02090 or WP_000656027.1 or BC09_RS09545 or BC09_RS07245). MetaNetX MNXR343.
- Acetyl-CoA + Hexanoyl-CoA (n-C6:0CoA) <=> 3-Oxooctanoyl-CoA + Coenzyme A in the cytosol. acetyl-CoA C-acyltransferase (hexanoyl-CoA) (r) (EC 2.3.1.16), encoded by BC09_RS02090 or BC09_RS09545. MetaNetX MNXR344.
- Acetyl-CoA + Octanoyl-CoA (n-C8:0CoA) <=> 3-Oxodecanoyl-CoA + Coenzyme A in the cytosol. acetyl-CoA C-acyltransferase (octanoyl-CoA) (r) (EC 2.3.1.16), encoded by BC09_RS09545 or BC09_RS02090. MetaNetX MNXR345.
- Acetyl-CoA + Decanoyl-CoA (n-C10:0CoA) <=> 3-Oxododecanoyl-CoA + Coenzyme A in the cytosol. acetyl-CoA C-acyltransferase (decanoyl-CoA) (r) (EC 2.3.1.16), encoded by BC09_RS02090 or BC09_RS09545. MetaNetX MNXR346.
- Acetyl-CoA + Dodecanoyl-CoA (n-C12:0CoA) <=> 3-Oxotetradecanoyl-CoA + Coenzyme A in the cytosol. acetyl-CoA C-acyltransferase (dodecanoyl-CoA) (r) (EC 2.3.1.16), encoded by BC09_RS09545 or BC09_RS02090. MetaNetX MNXR347.
- Acetyl-CoA + Tetradecanoyl-CoA (n-C14:0CoA) <=> 3-oxopalmitoyl-CoA(4-) + Coenzyme A in the cytosol. acetyl-CoA C-acyltransferase (tetradecanoyl-CoA) (r) (EC 2.3.1.16), encoded by BC09_RS09545 or BC09_RS02090. MetaNetX MNXR348.
- Water + O-Acylcarnitine <=> R total + L-Carnitine + proton in the cytosol. O-Acylcarnitine acylhydrolase, encoded by WP_000815433.1 or BC09_RS19695.
- L-Carnitine + crotonobetainyl-CoA <=> L-Carnitinyl-CoA + crotonobetaine in the cytosol. crotonobetainyl-CoA: carnitine CoA transferase (EC 2.8.3.21), encoded by BC09_RS23370. MetaNetX MNXR94174.
- gamma-butyrobetainyl-CoA + Nicotinamide adenine dinucleotide <=> crotonobetainyl-CoA + proton + Nicotinamide adenine dinucleotide - reduced in the cytosol. Butyrobetainyl-CoA conversion to crotonobetainyl-CoA, no gene assigned.
- cis,cis-11,14-eicosadienoyl-CoA + Water => Coenzyme A + Cis,Cis-11,14-Eicosadienoic Acid + proton in the cytosol. Acylcoa Hydrolase, Cis, Cis-11, 14-Eicosadienoyl Coenzyme A, encoded by BC09_RS10425 or BC09_RS21640.
- (13Z,16Z)-Docosadi-13,16-enoyl-CoA + Water <=> Coenzyme A + 13,16-Docosadienoic acid + 2 proton in the cytosol. (13Z,16Z)-Docosadi-13,16-enoyl-CoA hydrolase, encoded by BC09_RS21640 or BC09_RS10425.
- Water + Octanoyl-ACP (n-C8:0ACP) => acyl carrier protein + proton + octanoate (n-C8:0) in the cytosol. fatty-acyl-ACP hydrolase (EC 3.1.2.21), encoded by BC09_RS10425 or BC09_RS21640. MetaNetX MNXR82687.
- acyl carrier protein + Acetyl-CoA <=> Acetyl-ACP + Coenzyme A in the cytosol. Acetyl Coenzyme A Acp Transacylase (EC 2.3.1.38), encoded by (BC09_RS17745 or BC09_RS16975) and BC09_RS16995. MetaNetX MNXR35617.
- Decanoyl-ACP (n-C10:0ACP) + Water <=> acyl carrier protein + caprate + proton in the cytosol. fatty-acyl-ACP hydrolase, encoded by BC09_RS10425 or BC09_RS21640.
- acyl carrier protein + Malonyl-CoA <=> Coenzyme A + Malonyl-[acyl-carrier protein] in the cytosol. Malonyl Coenzyme A-Acp Transacylase (EC 2.3.1.85), encoded by BC09_RS17740 or BC09_RS28850 or BC09_RS16990. MetaNetX MNXR35619.
- (S)-3-Hydroxyacyl-CoA + Nicotinamide adenine dinucleotide <=> 3-Oxoacyl-CoA + proton + Nicotinamide adenine dinucleotide - reduced in the cytosol. (3S)-3-Hydroxyacyl-CoA:NAD+ oxidoreductase, encoded by BC09_RS02085 or BC09_RS09550.
- clupanodonyl CoA + Water => clupanodonic acid + Coenzyme A + proton in the cytosol. Palmitoyl Coenzyme A Hydrolase (EC 3.1.2.2), encoded by BC09_RS10425 or BC09_RS21640.
- 11Z,14Z,17Z-Eicosatrienoyl Coenzyme A + Water => 11,14,17-Eicosatrienoic acid + Coenzyme A + proton in the cytosol. Palmitoyl Coenzyme A Hydrolase (EC 3.1.2.2), encoded by BC09_RS21640 or BC09_RS10425.
- adrenyl coenzyme A + Water => adrenic acid + Coenzyme A + proton in the cytosol. Palmitoyl Coenzyme A Hydrolase (EC 3.1.2.2), encoded by BC09_RS21640 or BC09_RS10425.
- O2 + Palmitoyl-CoA (n-C16:0CoA) + All-trans-Retinol => Retinyl Palmitate + Coenzyme A + Water in the cytosol. Palmitoyl-CoA:retinol O-acyltransferase, encoded by BC09_RS09760 or WP_000086716.1 or WP_000582946.1.
- Water + leukotriene C4(2-) <=> L-glutamate + Leukotriene D4 in the cytosol. (5-Glutamyl)-Peptide:Amino-Acid 5-Glutamyltransferase Arachidonic Acid Metabolism (EC 3.4.19.14), encoded by WP_000568414.1. MetaNetX MNXR100134.

Subsystem: Fatty acid oxidation